Artificial reactions in Homo sapiens
Subsystem of blankName (saracardoso/Metabolic_Models), a genome-scale metabolic model of Homo sapiens. It holds 9 reactions.

1. MAR09725
   NADP+ [cytosol] + NADPH [nucleus] <=> NADP+ [nucleus] + NADPH [cytosol]

2. MAR00035
   (1aalpha,2beta,3alpha,11calpha)-1a,2,3,11c-tetrahydro-6,11-dimethylbenzo[6,7]phenanthro[3,4-b]oxirene-2,3-diol [cytosol] + (1R)-hydroxy-(2R)-glutathionyl-1,2-dihydronaphthalene [cytosol] + (1S)-hydroxy-(2S)-glutathionyl-1,2-dihydronaphthalene [cytosol] + 1,2-dihydroxy-3,4-epoxy-1,2,3,4-tetrahydronaphthalene [cytosol] + 1,2-naphthoquinone [cytosol] + 1,4-naphthoquinone [cytosol] + 1-naphthylamine [cytosol] + 1-nitro-5,6-dihydroxy-dihydronaphthalene [cytosol] + 1-nitro-5-glutathionyl-6-hydroxy-5,6-dihydronaphthalene [cytosol] + 1-nitro-5-hydroxy-6-glutathionyl-5,6-dihydronaphthalene [cytosol] + 1-nitro-7-glutathionyl-8-hydroxy-7,8-dihydronaphthalene [cytosol] + 1-nitro-7-hydroxy-8-glutathionyl-7,8-dihydronaphthalene [cytosol] + 2,2-dichloro-1,1-ethanediol [cytosol] + 2,3-dihydro-2-S-glutathionyl-3-hydroxy bromobenzene [cytosol] + 2-bromophenol [cytosol] + 3,4-dihydro-3-hydroxy-4-S-glutathionyl bromobenzene [cytosol] + 3-succinoylpyridine [cytosol] + 4-(methylnitrosamino)-1-(1-oxido-3-pyridinyl)-1-butanone [cytosol] + 4-(methylnitrosamino)-1-(3-pyridyl)-1-butanol glucuronide [cytosol] + 4-(methylnitrosamino)-1-(3-pyridyl-N-oxide)-1-butanol [cytosol] + 4,5-dihydro-4-hydroxy-5-S-glutathionyl-benzo[a]pyrene [cytosol] + 4-bromo-3,5-cyclohexadiene-1,2-dione [cytosol] + 6-[2,3-dihydroxy-1-(hydroxymethyl)propyl]-1,2-dihydro-7-hydroxy-9-methoxy-cyclopenta[c][1]benzopyran-3,4-dione [cytosol] + 7,8-dihydro-7-hydroxy-8-S-glutathionyl-benzo[a]pyrene [cytosol] + 7-hydroxymethyl-12-methylbenz[a]anthracene sulfate [cytosol] + 9-hydroxybenzo[a]pyrene-4,5-oxide [cytosol] + aflatoxin B1-endo-8,9-epoxide [cytosol] + aflatoxin B1-exo-8,9-epoxide-GSH [cytosol] + aflatoxin M1-8,9-epoxide [cytosol] + aflatoxin Q1 [cytosol] + benzo[a]pyrene-7,8-dihydrodiol-9,10-oxide [cytosol] + dichloroacetate [cytosol] + gamma-hydroxy-3-pyridinebutanoate [cytosol] + 2 hydrobromic acid [cytosol] + hydrochloride [cytosol] + nitrogen [cytosol] + NNAL-N-glucuronide [cytosol] + N-nitrosomethanamine [cytosol] + S-(1,2-dichlorovinyl)glutathione [cytosol] + S-(2,2-dichloro-1-hydroxy)ethyl glutathione [cytosol] + S-(2-hydroxyethyl)glutathione [cytosol] + trans-5,6-dihydro-5,6-dihydroxy-7,12-dimethylbenz[a]anthracene [cytosol] + trichloroethanol glucuronide [cytosol] => xenobiotics [extracellular] Closed in the default model.

3. MAR00036
   (11R)-HPETE [cytosol] + (13E)-11alpha-hydroxy-9,15-dioxoprost-13-enoate [cytosol] + (13E)-tetranor-16-carboxy-LTE4 [peroxisome] + (18R)-hydroxy-(5Z,8Z,11Z,14Z,16E)-eicosapentaenoic acid [cytosol] + 10,11-dihydro-12R-hydroxy-LTC4 [cytosol] + 10,11-dihydro-12R-hydroxy-LTC4 [mitochondria] + 10,11-dihydro-12R-hydroxy-LTC4 [peroxisome] + 10-HETE [cytosol] + 10-HETE [endoplasmic reticulum] + 10-hydroxy-octadec-(12Z)-enoate-9-beta-D-glucuronide [cytosol] + 10-hydroxy-octadec-(12Z)-enoate-9-beta-D-glucuronide [endoplasmic reticulum] + 11,12,15-THETA [cytosol] + 11,12-DHET [cytosol] + 11,12-dihydroxy-(5E,7E,9E,14Z)-eicosatetraenoate [cytosol] + 11,14,15-THETA [cytosol] + 11,15-cyclo-8,12,14-trihydroxy-(5Z,9E)-eicosadienoic acid [cytosol] + 11beta-hydroxyandrost-4-ene-3,17-dione [cytosol] + 11beta-hydroxyandrost-4-ene-3,17-dione [mitochondria] + 11beta-hydroxyandrost-4-ene-3,17-dione [endoplasmic reticulum] + 11-dehydro-thromboxane B2 [cytosol] + 11-HETE [cytosol] + 11-HpODE [cytosol] + 11-trans-LTE4 [cytosol] + 12(R)-HPETE [cytosol] + 12(S)-HHT [cytosol] + 12,20-diHETE [cytosol] + 12,20-diHETE [endoplasmic reticulum] + 12,20-dioxo-LTB4 [cytosol] + 12-epi-LTB4 [cytosol] + 12-hetre [cytosol] + 12-hydroperoxyeicosatetraenoate-glyceryl-ester [cytosol] + 12-hydroxy-13-O-D-glucuronoside-octadec-(9Z)-enoate [cytosol] + 12-hydroxy-13-O-D-glucuronoside-octadec-(9Z)-enoate [endoplasmic reticulum] + 12-hydroxy-arachidonate [endoplasmic reticulum] + 12-O-D-glucuronoside-13-hydroxyoctadec-(9Z)-enoate [cytosol] + 12-O-D-glucuronoside-13-hydroxyoctadec-(9Z)-enoate [endoplasmic reticulum] + 12-oxo-10,11-dihydro-20-COOH-LTB4 [cytosol] + 12-oxo-10,11-dihydro-20-COOH-LTB4 [endoplasmic reticulum] + 12-oxo-c-LTB3 [endoplasmic reticulum] + 12-oxoETE [cytosol] + 13(S)-HODE [cytosol] + 13,14-dihydro-15-keto-PGD2 [cytosol] + 13,14-dihydro-lipoxin A4 [cytosol] + 13-cis-retinoyl-beta-D-glucuronide [endoplasmic reticulum] + 13-HETE [cytosol] + 14,15-DHET [cytosol] + 14,15-EET [endoplasmic reticulum] + 15(S)-HEPE [cytosol] + 15(S)-HETrE [cytosol] + 15-deoxy-delta-12,14-PGD2 [cytosol] + 15-deoxy-delta-12,14-PGJ2 [cytosol] + 15-deoxy-PGD2 [cytosol] + 15-epi-lipoxin A4 [cytosol] + 15-epi-lipoxin A4 [peroxisome] + 15-epi-lipoxin A4 [endoplasmic reticulum] + 15-epi-lipoxin A5 [cytosol] + 15-epi-lipoxin A5 [peroxisome] + 15-epi-lipoxin A5 [endoplasmic reticulum] + 15-epi-lipoxin B4 [cytosol] + 15-epi-lipoxin B4 [peroxisome] + 15-epi-lipoxin B4 [endoplasmic reticulum] + 15-epi-lipoxin B5 [cytosol] + 15-epi-lipoxin B5 [peroxisome] + 15-epi-lipoxin B5 [endoplasmic reticulum] + 15-keto-prostaglandin F2alpha [cytosol] + 15-oxo-prostaglandin E2-glyceryl ester [cytosol] + 16(R)-HETE [cytosol] + 16,18-oxo-18-CoA-dinor-LTE4 [peroxisome] + 17-HETE [cytosol] + 18-COOH-LTB4 [mitochondria] + 18-COOH-LTE4 [peroxisome] + 18-HETE [cytosol] + 18-hydroxy-arachidonate [endoplasmic reticulum] + 19(S)-HETE [cytosol] + 20-hydroxy-5S-HETE [cytosol] + 20-hydroxy-LTB5 [cytosol] + 20-hydroxy-LTB5 [endoplasmic reticulum] + 20-OH-hepoxilin A3 [cytosol] + 20-OH-hepoxilin A3 [endoplasmic reticulum] + 20-trihydroxy-LTB4 [cytosol] + 3(S),10(R)-OH-octadeca-6-trans-4,12-cis-trienoate [mitochondria] + 3(S),10(R)-OH-octadeca-6-trans-4,12-cis-trienoate [peroxisome] + 5(S),6(S)-epoxy-15(R)-HEPE [nucleus] + 5(S)-HEPE [peroxisome] + 5(S)-HpEPE [nucleus] + 5,12,18R-TriHEPE [cytosol] + 5,12,20-TriHETE [cytosol] + 5,12-dihydroxy-(6E)-LTB5 [cytosol] + 5,15-DiHETE [cytosol] + 5,6-DHET [cytosol] + 5,6-EET [endoplasmic reticulum] + 5,6-epoxy-(8Z)-tetradecenoic acid [cytosol] + 5-oxo-12(R)-hydroxy-eicosa-(8E,10E,14Z)-trienoyl-CoA [cytosol] + 5-oxo-12(R)-hydroxy-eicosa-(8E,10E,14Z)-trienoyl-CoA [endoplasmic reticulum] + 5-oxo-12(S)-hydroxy-eicosa-(8E,10E,14Z)-trienoyl-CoA [cytosol] + 5-oxo-12(S)-hydroxy-eicosa-(8E,10E,14Z)-trienoyl-CoA [endoplasmic reticulum] + 6,7-dihydro-12-epi-LTB4 [cytosol] + 6,7-dihydro-12-epi-LTB4 [mitochondria] + 6,7-dihydro-12-epi-LTB4 [peroxisome] + 6,7-dihydro-LTB4 [cytosol] + 6,7-dihydro-LTB4 [mitochondria] + 6,7-dihydro-LTB4 [peroxisome] + 6,7-dihydro-LTB4 [endoplasmic reticulum] + 6-oxo-prostaglandin E1 [cytosol] + 6-oxo-prostaglandin F1alpha [endoplasmic reticulum] + 6-trans-12-epi-LTB4 [cytosol] + 6-trans-12-epi-LTB4 [mitochondria] + 6-trans-12-epi-LTB4 [peroxisome] + 6-trans-LTB4 [cytosol] + 6-trans-LTB4 [mitochondria] + 6-trans-LTB4 [peroxisome] + 7-HETE [cytosol] + 8(S)-HETE [cytosol] + 8,9-DHET [cytosol] + 8,9-EET [endoplasmic reticulum] + 8,9-epoxy-(5Z)-tetradecenoic acid [cytosol] + 8-HETE [cytosol] + 9-HETE [cytosol] + hepoxilin A3-c [cytosol] + hepoxilin A3-c [peroxisome] + leukotriene D5 [cytosol] + lipoxin A4 [nucleus] + lipoxin A4 [peroxisome] + lipoxin A4 [endoplasmic reticulum] + lipoxin B4 [peroxisome] + lipoxin B4 [endoplasmic reticulum] + malonic-dialdehyde [cytosol] + N-acetyl-LTE4 [cytosol] + N-acetyl-LTE4 [nucleus] + omega-carboxy-trinor-LTB4 [mitochondria] + omega-carboxy-trinor-LTB4 [peroxisome] + prostaglandin E2 [endoplasmic reticulum] + prostaglandin E3 [nucleus] + prostaglandin H1 [endoplasmic reticulum] + prostaglandin J2 [endoplasmic reticulum] + prostaglandin-PGB2-glyceryl ester [cytosol] + prostaglandin-PGE2-1-glyceryl ester [cytosol] + prostaglandin-PGE2-3-glyceryl ester [cytosol] + S-(11-hydroxy-9-deoxy-delta12-PGD2)-glutathione [cytosol] + S-(11-OH-9-deoxy-delta9,12-PGD2)-glutathione [cytosol] + S-(PGA1)-glutathione [cytosol] + S-(PGA2)-glutathione [cytosol] + S-(PGJ2)-glutathione [cytosol] + trioxilin A3 [cytosol] + trioxilin A3 [peroxisome] + trioxilin A3 [endoplasmic reticulum] + trioxilin B3 [cytosol] => arachidonate derivatives [extracellular]

4. MAR00037
   16alpha-hydroxyestrone [cytosol] + 16alpha-hydroxyestrone [endoplasmic reticulum] + 19-hydroxytestosterone [endoplasmic reticulum] + 21-hydroxyallopregnanolone [cytosol] + 27alpha-hydroxy-7-dehydrocholesterol [cytosol] + 2-hydroxy-17beta-estradiol-1-S-glutathione [cytosol] + 2-hydroxy-17beta-estradiol-1-S-glutathione [mitochondria] + 2-hydroxy-17beta-estradiol-1-S-glutathione [peroxisome] + 2-hydroxy-17beta-estradiol-1-S-glutathione [endoplasmic reticulum] + 2-hydroxy-17beta-estradiol-4-S-glutathione [cytosol] + 2-hydroxy-17beta-estradiol-4-S-glutathione [mitochondria] + 2-hydroxy-17beta-estradiol-4-S-glutathione [peroxisome] + 2-hydroxy-17beta-estradiol-4-S-glutathione [endoplasmic reticulum] + 2-hydroxy-3-methoxy-17beta-estradiol [cytosol] + 2-hydroxy-3-methoxyestrone [cytosol] + 2-hydroxyestradiol-17beta [lysosome] + 2-hydroxyestradiol-17beta [endoplasmic reticulum] + 2-hydroxyestrone-1-S-glutathione [cytosol] + 2-hydroxyestrone-1-S-glutathione [mitochondria] + 2-hydroxyestrone-1-S-glutathione [peroxisome] + 2-hydroxyestrone-1-S-glutathione [endoplasmic reticulum] + 2-hydroxyestrone-4-S-glutathione [cytosol] + 2-hydroxyestrone-4-S-glutathione [mitochondria] + 2-hydroxyestrone-4-S-glutathione [peroxisome] + 2-hydroxyestrone-4-S-glutathione [endoplasmic reticulum] + 2-methoxyestradiol-17beta [cytosol] + 2-methoxyestrone [cytosol] + 2-methoxyestrone [endoplasmic reticulum] + 3alpha,7alpha,12alpha,25-tetrahydroxy-5beta-cholestane-24-one [endoplasmic reticulum] + 3alpha-hydroxy-5alpha-pregnan-20-one [cytosol] + 3-monoiodo-L-thyronine [endoplasmic reticulum] + 3-O-methyldopa [cytosol] + 4-(2-amino-3-hydroxyphenyl)-4-oxobutanoic acid-O-glucoside [cytosol] + 4-(methylnitrosamino)-1-(1-oxido-3-pyridinyl)-1-butanone [cytosol] + 4,6,7-trihydroxy-1,2,3,4-tetrahydroisoquinoline [cytosol] + 4,6-dihydroxyquinoline [cytosol] + 4,8-dihydroxyquinoline [cytosol] + 4-hydroxy-17beta-estradiol-2-S-glutathione [cytosol] + 4-hydroxy-17beta-estradiol-2-S-glutathione [mitochondria] + 4-hydroxy-17beta-estradiol-2-S-glutathione [peroxisome] + 4-hydroxy-17beta-estradiol-2-S-glutathione [endoplasmic reticulum] + 4-hydroxy-2-nonenal [cytosol] + 4-hydroxyestrone-2-S-glutathione [cytosol] + 4-hydroxyestrone-2-S-glutathione [mitochondria] + 4-hydroxyestrone-2-S-glutathione [peroxisome] + 4-hydroxyestrone-2-S-glutathione [endoplasmic reticulum] + 4-methoxy-17beta-estradiol [cytosol] + 4-methoxyestrone [cytosol] + estrone-2,3-semiquinone [endoplasmic reticulum] + estrone-3,4-semiquinone [endoplasmic reticulum] + methaneselenol [cytosol] => steroids [extracellular] Closed in the default model.

5. Protein pool for biomass reaction (MAR10062)
   0.0721 glycyl-tRNA(gly) + 0.0801 L-alanyl-tRNA(ala) + 0.0512 L-arginyl-tRNA(arg) + 0.0375 L-asparaginyl-tRNA(asn) + 0.0556 L-aspartyl-tRNA(asp) + 0.0183 L-cysteinyl-tRNA(cys) + 0.0428 L-glutaminyl-tRNA(gln) + 0.0783 L-glutamyl-tRNA(glu) + 0.0228 L-histidyl-tRNA(his) + 0.0442 L-isoleucyl-tRNA(ile) + 0.0911 L-leucyl-tRNA(leu) + 0.0719 L-lysyl-tRNA(lys) + 0.0222 L-methionyl-tRNA(met) + 0.0368 L-phenylalanyl-tRNA(phe) + 0.051 L-prolyl-tRNA(pro) + 0.0661 L-seryl-tRNA(ser) + 0.0535 L-threonyl-tRNA(thr) + 0.0098 L-tryptophanyl-tRNA(trp) + 0.0281 L-tyrosyl-tRNA(tyr) + 0.0667 L-valyl-tRNA(val) => 0.0801 tRNA(ala) + 0.0512 tRNA(arg) + 0.0375 tRNA(asn) + 0.0556 tRNA(asp) + 0.0183 tRNA(cys) + 0.0428 tRNA(gln) + 0.0783 tRNA(glu) + 0.0721 tRNA(gly) + 0.0228 tRNA(his) + 0.0442 tRNA(ile) + 0.0911 tRNA(leu) + 0.0719 tRNA(lys) + 0.0222 tRNA(met) + 0.0368 tRNA(phe) + 0.051 tRNA(pro) + 0.0661 tRNA(ser) + 0.0535 tRNA(thr) + 0.0098 tRNA(trp) + 0.0281 tRNA(tyr) + 0.0667 tRNA(val) + protein pool biomass  (cytosol)

6. Generic human cell biomass reaction (MAR13082)
   45 ATP [cytosol] + 0.0267 DNA [nucleus] + 45 H2O [cytosol] + 0.1124 RNA [cytosol] + 0.4062 glycogen [cytosol] + 0.0012 cofactor pool biomass [cytosol] + 5.3375 protein pool biomass [cytosol] + 0.2212 lipid pool biomass [cytosol] + 0.4835 metabolite pool biomass [cytosol] => 45 H+ [cytosol] + 45 Pi [cytosol] + biomass [cytosol]

7. Lipid pool for biomass reaction (MAR10063)
   0.1155 cholesterol + 0.0115 cholesterol-ester pool + 0.0205 CL pool + 0.5029 PC-LD pool + 0.1905 PE-LD pool + 0.0692 PI pool + 0.019 PS-LD pool + 0.0613 SM pool + 0.0096 PG-CL pool => lipid pool biomass  (cytosol)

8. Small metabolite pool for biomass reaction (MAR10064)
   0.0043 (S)-dihydroorotate + 0.0014 2,3-bisphospho-D-glycerate + 0.0022 3-phospho-D-glycerate + 0.0025 3-phosphoserine + 0.0002 acetyl-CoA + 0.0033 ADP + 0.0046 AKG + 0.0404 alanine + 0.0002 AMP + 0.0015 arginine + 0.0012 asparagine + 0.0865 aspartate + 0.0271 ATP + 0.0034 citrate + 0.0234 CoA + 0.0052 CTP + 0.0005 cysteine + 0.0001 dAMP + 0.0002 dCMP + 0.0094 DHAP + 0.0088 fructose-1,6-bisphosphate + 0.0006 fructose-6-phosphate + 0.0028 fumarate + 0.0008 GAP + 0.0002 GDP + 0.0039 glucose-6-phosphate + 0.3694 glutamate + 0.0998 glutamine + 0.0215 glycine + 0.0001 GMP + 0.0179 GSH + 0.0001 GSSG + 0.0039 GTP + 0.0024 histidine + 0.0002 isocitrate + 0.0102 isoleucine + 0.0102 leucine + 0.0029 lysine + 0.0081 malate + 0.0037 methionine + 0.0029 NAD+ + 0.0004 NADH + 0.0002 NADP+ + 0.0004 NADPH + 0.0049 phenylalanine + 0.0102 phenylpyruvate + 0.0071 proline + 0.034 pyruvate + 0.0002 ribose-5-phosphate + 0.0282 serine + 0.0388 threonine + 0.001 tryptophan + 0.0054 tyrosine + 0.0008 UDP + 0.0088 UDP-glucose + 0.0006 UDP-glucuronate + 0.052 UDP-N-acetylglucosamine + 0.0102 UTP + 0.0088 valine => metabolite pool biomass  (cytosol)

9. Cofactors and vitamins pool for biomass reaction (MAR10065)
   0.0345 11-cis-retinol [cytosol] + 0.0172 18-hydroxy-all-trans-retinoate [cytosol] + 0.0172 18-hydroxy-all-trans-retinoate [endoplasmic reticulum] + 0.0172 24-oxo-1alpha,23,25-trihydroxyvitamin D3 [cytosol] + 0.0172 24-oxo-1alpha,23,25-trihydroxyvitamin D3 [mitochondria] + 0.0172 25-hydroxyvitamin D3-26,23-lactone [cytosol] + 0.0172 25-hydroxyvitamin D3-26,23-lactone [mitochondria] + 0.0345 3-carboxy-alpha-chromanol [cytosol] + 0.0172 4-hydroxyvitamin A1 [cytosol] + 0.0172 4-hydroxyvitamin A1 [endoplasmic reticulum] + 0.0172 4-OH-13-cis-retinal [cytosol] + 0.0172 4-OH-13-cis-retinal [endoplasmic reticulum] + 0.0172 4-OH-retinal [cytosol] + 0.0172 4-OH-retinal [endoplasmic reticulum] + 0.0345 4-oxo-13-cis-retinoate [endoplasmic reticulum] + 0.0172 4-oxo-9-cis-retinal [cytosol] + 0.0172 4-oxo-9-cis-retinal [endoplasmic reticulum] + 0.0172 4-oxo-9-cis-retinoyl-beta-glucuronide [cytosol] + 0.0172 4-oxo-9-cis-retinoyl-beta-glucuronide [endoplasmic reticulum] + 0.0172 4-oxo-all-trans-retinoate [cytosol] + 0.0172 4-oxo-all-trans-retinoate [endoplasmic reticulum] + 0.0345 4-oxoretinol [cytosol] + 0.0345 5,8-epoxy-13-cis-retinoate [cytosol] + 0.0345 9-cis-retinol [cytosol] + 0.0345 biotin [cytosol] + 0.0345 cobamide-coenzyme [mitochondria] + 0.0345 FADH2 [cytosol] + 0.0345 gamma-CEHC-glucuronide [cytosol] + 0.0345 heme [mitochondria] + 0.0345 L-carnitine [cytosol] + 0.0345 lipoic acid [cytosol] + 0.0345 N-retinylidene-N-retinylethanolamine [cytosol] + 0.0345 pyridoxal-phosphate [cytosol] + 0.0345 riboflavin [cytosol] + 0.0345 tetrahydrobiopterin [cytosol] + 0.0345 THF [cytosol] + 0.0345 thiamin-PP [cytosol] + 0.0345 ubiquinol [mitochondria] => cofactor pool biomass [cytosol]